Glycerophospholipid metabolism in an organism or community that the file does not name
Subsystem of SRR9222417.asm1 (Gibbons-Lab/2021_microbiome_course_data), a genome-scale metabolic model of an organism or community that the file does not name. It holds 107 reactions and 21 genes.
The model file names no subsystems; reactions are grouped by the subsystem or pathway that their identifiers have in BiGG, VMH, KEGG or MetaCyc, so a group may be only a fragment of its pathway.

reaction | equation | compartment | EC | gene rule | PMID
ACPPAT120: Acyl-(acyl carrier protein):phosphate acyltransferase (C12:0) | Dodecanoyl-ACP (n-C12:0ACP) + H+ + Phosphate => Acyl carrier protein + Dodecanoly-phosphate (n-C12:0) | cytosol | - | k141_83_145 or (k141_83_145 and k141_91_120) | -
APG3PAT120: Acyl-phosphate:glycerol-3-phosphate acyltransferase (C12:0) | Dodecanoly-phosphate (n-C12:0) + Glycerol 3-phosphate => 1-dodecanoyl-sn-glycerol 3-phosphate + H+ + Phosphate | cytosol | - | k141_0_64 | -
AGPAT120: 1-tetradecanoyl-sn-glycerol 3-phosphate O-acyltransferase (n-C12:0) | 1-dodecanoyl-sn-glycerol 3-phosphate + Dodecanoyl-ACP (n-C12:0ACP) => Acyl carrier protein + 1,2-didodecanoyl-sn-glycerol 3-phosphate | cytosol | 2.3.1.51 | k141_83_79 | -
DASYN120: CDP-diacylglycerol synthetase (n-C12:0) | CTP + H+ + 1,2-didodecanoyl-sn-glycerol 3-phosphate => CDP-1,2-didodecanoylglycerol + Diphosphate | cytosol | 2.7.7.41 | k141_68_20 | -
PGSA120: Phosphatidylglycerol synthase (n-C12:0) | CDP-1,2-didodecanoylglycerol + Glycerol 3-phosphate => CMP + H+ + Phosphatidylglycerophosphate (didodecanoyl, n-C12:0) | cytosol | 2.7.8.5 | k141_0_83 | -
PGPP120: Phosphatidylglycerol phosphate phosphatase (n-C14:0) | H2O + Phosphatidylglycerophosphate (didodecanoyl, n-C12:0) => Phosphatidylglycerol (didodecanoyl, n-C12:0) + Phosphate | cytosol | 3.1.3.27 | k141_60_46 | -
PSSA120: Phosphatidylserine syntase (n-C12:0) | CDP-1,2-didodecanoylglycerol + L-Serine => CMP + H+ + Phosphatidylserine (didodecanoyl, n-C12:0) | cytosol | 2.7.8.8 | - | -
PSD120: Phosphatidylserine decarboxylase (n-C12:0) | H+ + Phosphatidylserine (didodecanoyl, n-C12:0) => CO2 + Phosphatidylethanolamine (didodecanoyl, n-C12:0) | cytosol | 4.1.1.65 | - | -
PAPA120: Phosphatidate phosphatase (n-C12:0) | H2O + 1,2-didodecanoyl-sn-glycerol 3-phosphate => 1,2-Diacyl-sn-glycerol (didodecanoyl, n-C12:0) + Phosphate | cytosol | - | k141_60_46 | -
DAGK120: Diacylglycerol kinase (n-C12:0) | 1,2-Diacyl-sn-glycerol (didodecanoyl, n-C12:0) + ATP => ADP + H+ + 1,2-didodecanoyl-sn-glycerol 3-phosphate | cytosol | - | k141_0_57 | -
ACPPAT141: Acyl-(acyl carrier protein):phosphate acyltransferase (C14:1) | H+ + Phosphate + Cis-tetradec-7-enoyl-[acyl-carrier protein] (n-C14:1) => Acyl carrier protein + Tetradecanoyl-phosphate (n-C14:1) | cytosol | - | k141_83_145 or (k141_83_145 and k141_91_120) | -
APG3PAT141: Acyl-phosphate:glycerol-3-phosphate acyltransferase (C14:1) | Glycerol 3-phosphate + Tetradecanoyl-phosphate (n-C14:1) => 1-tetradec-7-enoyl-sn-glycerol 3-phosphate + H+ + Phosphate | cytosol | - | k141_0_64 | -
AGPAT141: 1-tetradec-7-enoyl-sn-glycerol 3-phosphate O-acyltransferase (n-C14:1) | 1-tetradec-7-enoyl-sn-glycerol 3-phosphate + Cis-tetradec-7-enoyl-[acyl-carrier protein] (n-C14:1) => Acyl carrier protein + 1,2-ditetradec-7-enoyl-sn-glycerol 3-phosphate | cytosol | 2.3.1.51 | k141_83_79 | -
DASYN141: CDP-diacylglycerol synthetase (n-C14:1) | CTP + H+ + 1,2-ditetradec-7-enoyl-sn-glycerol 3-phosphate => CDP-1,2-ditetradec-7-enoylglycerol + Diphosphate | cytosol | 2.7.7.41 | k141_68_20 | -
PGSA141: Phosphatidylglycerol synthase (n-C14:1) | CDP-1,2-ditetradec-7-enoylglycerol + Glycerol 3-phosphate => CMP + H+ + Phosphatidylglycerophosphate (ditetradec-7-enoyl, n-C14:1) | cytosol | - | k141_0_83 | -
PGPP141: Phosphatidylglycerol phosphate phosphatase (n-C14:1) | H2O + Phosphatidylglycerophosphate (ditetradec-7-enoyl, n-C14:1) => Phosphatidylglycerol (ditetradec-7-enoyl, n-C14:1) + Phosphate | cytosol | - | k141_60_46 | -
PSSA141: Phosphatidylserine syntase (n-C14:1) | CDP-1,2-ditetradec-7-enoylglycerol + L-Serine => CMP + H+ + Phosphatidylserine (ditetradec-7-enoyl, n-C14:1) | cytosol | - | - | -
PSD141: Phosphatidylserine decarboxylase (n-C14:1) | H+ + Phosphatidylserine (ditetradec-7-enoyl, n-C14:1) => CO2 + Phosphatidylethanolamine (ditetradec-7-enoyl, n-C14:1) | cytosol | - | - | -
PAPA141: Phosphatidate phosphatase (n-C14:1) | H2O + 1,2-ditetradec-7-enoyl-sn-glycerol 3-phosphate => 1,2-Diacyl-sn-glycerol (ditetradec-7-enoyl, n-C14:1) + Phosphate | cytosol | - | k141_60_46 | -
DAGK141: Diacylglycerol kinase (n-C14:1) | 1,2-Diacyl-sn-glycerol (ditetradec-7-enoyl, n-C14:1) + ATP => ADP + H+ + 1,2-ditetradec-7-enoyl-sn-glycerol 3-phosphate | cytosol | - | k141_0_57 | -
ACPPAT161: Acyl-(acyl carrier protein):phosphate acyltransferase (C16:1) | H+ + Cis-hexadec-9-enoyl-[acyl-carrier protein] (n-C16:1) + Phosphate => Acyl carrier protein + Hexadecanoyl-phosphate (n-C16:1) | cytosol | - | k141_83_145 or (k141_83_145 and k141_91_120) | -
APG3PAT161: Acyl-phosphate:glycerol-3-phosphate acyltransferase (C16:1) | Glycerol 3-phosphate + Hexadecanoyl-phosphate (n-C16:1) => 1-hexadec-9-enoyl-sn-glycerol 3-phosphate + H+ + Phosphate | cytosol | - | k141_0_64 | -
AGPAT161: 1-hexadec-7-enoyl-sn-glycerol 3-phosphate O-acyltransferase (n-C16:1) | 1-hexadec-9-enoyl-sn-glycerol 3-phosphate + Cis-hexadec-9-enoyl-[acyl-carrier protein] (n-C16:1) => Acyl carrier protein + 1,2-dihexadec-9-enoyl-sn-glycerol 3-phosphate | cytosol | 2.3.1.51 | k141_83_79 | -
DASYN161: CDP-diacylglycerol synthetase (n-C16:1) | CTP + H+ + 1,2-dihexadec-9-enoyl-sn-glycerol 3-phosphate => CDP-1,2-dihexadec-9-enoylglycerol + Diphosphate | cytosol | 2.7.7.41 | k141_68_20 | -
PGSA161: Phosphatidylglycerol synthase (n-C16:1) | CDP-1,2-dihexadec-9-enoylglycerol + Glycerol 3-phosphate => CMP + H+ + Phosphatidylglycerophosphate (dihexadec-9-enoyl, n-C16:1) | cytosol | 2.7.8.5 | k141_0_83 | -
PGPP161: Phosphatidylglycerol phosphate phosphatase (n-C16:1) | H2O + Phosphatidylglycerophosphate (dihexadec-9-enoyl, n-C16:1) => Phosphatidylglycerol (dihexadec-9-enoyl, n-C16:1) + Phosphate | cytosol | 3.1.3.27 | k141_60_46 | -
PSSA161: Phosphatidylserine syntase (n-C16:1) | CDP-1,2-dihexadec-9-enoylglycerol + L-Serine => CMP + H+ + Phosphatidylserine (dihexadec-9-enoyl, n-C16:1) | cytosol | 2.7.8.8 | - | -
PSD161: Phosphatidylserine decarboxylase (n-C16:1) | H+ + Phosphatidylserine (dihexadec-9-enoyl, n-C16:1) => CO2 + Phosphatidylethanolamine (dihexadec-9enoyl, n-C16:1) | cytosol | 4.1.1.65 | - | -
PAPA161: Phosphatidate phosphatase (n-C16:1) | H2O + 1,2-dihexadec-9-enoyl-sn-glycerol 3-phosphate => 1,2-Diacyl-sn-glycerol (dihexadec-9-enoyl, n-C16:1) + Phosphate | cytosol | - | k141_60_46 | -
DAGK161: Diacylglycerol kinase (n-C16:1) | 1,2-Diacyl-sn-glycerol (dihexadec-9-enoyl, n-C16:1) + ATP => ADP + H+ + 1,2-dihexadec-9-enoyl-sn-glycerol 3-phosphate | cytosol | - | k141_0_57 | -
ALR4x: Aldose reductase (acetol) | Acetol cytosol + H+ + NADH => (R)-Propane-1,2-diol + NAD+ | cytosol | - | k141_68_40 | -
G3PD1ir: Glycerol 3 phosphate dehydrogenase  NAD | Dihydroxyacetone phosphate + H+ + NADH <=> Glycerol 3-phosphate + NAD+ | cytosol | 1.1.1.8, 1.1.1.94 | k141_0_216 or k141_83_104 | -
G3PAT120: Glycerol-3-phosphate acyltransferase (C12:0) | Dodecanoyl-ACP (n-C12:0ACP) + Glycerol 3-phosphate => 1-dodecanoyl-sn-glycerol 3-phosphate + Acyl carrier protein | cytosol | 2.3.1.15 | k141_83_145 or k141_91_120 | -
G3PAT141: Glycerol-3-phosphate acyltransferase (C14:1) | Glycerol 3-phosphate + Cis-tetradec-7-enoyl-[acyl-carrier protein] (n-C14:1) => 1-tetradec-7-enoyl-sn-glycerol 3-phosphate + Acyl carrier protein | cytosol | 2.3.1.15 | k141_91_120 | -
G3PAT161: Glycerol-3-phosphate acyltransferase (C16:1) | Glycerol 3-phosphate + Cis-hexadec-9-enoyl-[acyl-carrier protein] (n-C16:1) => 1-hexadec-9-enoyl-sn-glycerol 3-phosphate + Acyl carrier protein | cytosol | 2.3.1.15 | k141_83_145 or k141_91_120 | -
PGSA140: Phosphatidylglycerol synthase (n-C14:0) | CDP-1,2-ditetradecanoylglycerol + Glycerol 3-phosphate => CMP + H+ + Phosphatidylglycerophosphate (ditetradecanoyl, n-C14:0) | cytosol | - | k141_0_83 | -
PGPP140: Phosphatidylglycerol phosphate phosphatase (n-C14:0) | H2O + Phosphatidylglycerophosphate (ditetradecanoyl, n-C14:0) => Phosphatidylglycerol (ditetradecanoyl, n-C14:0) + Phosphate | cytosol | - | k141_60_46 | -
PGSA160: Phosphatidylglycerol synthase (n-C16:0) | CDP-1,2-dihexadecanoylglycerol + Glycerol 3-phosphate => CMP + H+ + Phosphatidylglycerophosphate (dihexadecanoyl, n-C16:0) | cytosol | 2.7.8.5 | k141_0_83 | -
PGPP160: Phosphatidylglycerol phosphate phosphatase (n-C16:0) | H2O + Phosphatidylglycerophosphate (dihexadecanoyl, n-C16:0) => Phosphatidylglycerol (dihexadecanoyl, n-C16:0) + Phosphate | cytosol | 3.1.3.27 | k141_60_46 | -
CLPNS160: Cardiolipin synthase (n-C16:0) | 2 Phosphatidylglycerol (dihexadecanoyl, n-C16:0) <=> Cardiolipin (tetrahexadecanoyl, n-C16:0) + Glycerol | cytosol | - | k141_62_69 or k141_90_68 | -
PGSA180: Phosphatidylglycerol synthase (n-C18:0) | CDP-1,2-dioctadecanoylglycerol + Glycerol 3-phosphate => CMP + H+ + Phosphatidylglycerophosphate (dioctadecanoyl, n-C18:0) | cytosol | 2.7.8.5 | k141_0_83 | -
PGPP180: Phosphatidylglycerol phosphate phosphatase (n-C18:0) | H2O + Phosphatidylglycerophosphate (dioctadecanoyl, n-C18:0) => Phosphatidylglycerol (dioctadecanoyl, n-C18:0) + Phosphate | cytosol | 3.1.3.27 | k141_60_46 | -
PGSA181: Phosphatidylglycerol synthase (n-C18:1) | CDP-1,2-dioctadec-11-enoylglycerol + Glycerol 3-phosphate => CMP + H+ + Phosphatidylglycerophosphate (dioctadec-11-enoyl, n-C18:1) | cytosol | 2.7.8.5 | k141_0_83 | -
PGPP181: Phosphatidylglycerol phosphate phosphatase (n-C18:1) | H2O + Phosphatidylglycerophosphate (dioctadec-11-enoyl, n-C18:1) => Phosphatidylglycerol (dioctadec-11-enoyl, n-C18:1) + Phosphate | cytosol | 3.1.3.27 | k141_60_46 | -
GPDDA1: Glycerophosphodiester phosphodiesterase (Glycerophosphocholine) | Sn-Glycero-3-phosphocholine + H2O => Choline + Glycerol 3-phosphate + H+ | cytosol | 3.1.4.2, 3.1.4.46 | k141_76_13 or k141_90_25 | -
GPDDA1pp: Glycerophosphodiester phosphodiesterase (Glycerophosphocholine) | Sn-Glycero-3-phosphocholine + H2O => Choline + Glycerol 3-phosphate + H+ | periplasm | 3.1.4.2, 3.1.4.46 | k141_90_25 | -
GPDDA3: Glycerophosphodiester phosphodiesterase (Glycerophosphoserine) | Glycerophosphoserine + H2O => Glycerol 3-phosphate + H+ + L-Serine | cytosol | 3.1.4.46 | k141_76_13 or k141_90_25 | -
GPDDA3pp: Glycerophosphodiester phosphodiesterase (Glycerophosphoserine) | Glycerophosphoserine + H2O => Glycerol 3-phosphate + H+ + L-Serine | periplasm | 3.1.4.46 | k141_90_25 | -
GPDDA4: Glycerophosphodiester phosphodiesterase (Glycerophosphoglycerol) | Glycerophosphoglycerol + H2O => Glycerol 3-phosphate + Glycerol + H+ | cytosol | 3.1.4.46 | k141_76_13 or k141_90_25 | -
GPDDA5: Glycerophosphodiester phosphodiesterase (Glycerophosphoinositol) | Sn-Glycero-3-phospho-1-inositol + H2O => Glycerol 3-phosphate + H+ + Myo-Inositol | cytosol | 3.1.4.44 | k141_62_20 or k141_76_13 or k141_90_25 | -
GPDDA5pp: Glycerophosphodiester phosphodiesterase (Glycerophosphoinositol) | Sn-Glycero-3-phospho-1-inositol + H2O => Glycerol 3-phosphate + H+ + Myo-Inositol | periplasm | 3.1.4.44 | k141_90_25 | -
LPLIPAL2A141: Lysophospholipase L2 (2-acylglycerophosphotidate, n-C14:1) | 2-tetradec-7-enoyl-sn-glycerol 3-phosphate + H2O => Glycerol 3-phosphate + 2 H+ + Tetradecenoate (n-C14:1) | cytosol | 3.1.1.5 | - | -
LPLIPAL2A161: Lysophospholipase L2 (2-acylglycerophosphotidate, n-C16:1) | 2-hexadec-9-enoyl-sn-glycerol 3-phosphate + H2O => Glycerol 3-phosphate + 2 H+ + Hexadecenoate (n-C16:1) | cytosol | - | - | -
LPLIPAL2E141: Lysophospholipase L2 (2-acylglycerophosphoethanolamine, n-C14:1) | 2-Acyl-sn-glycero-3-phosphoethanolamine (n-C14:1) + H2O => Sn-Glycero-3-phosphoethanolamine + H+ + Tetradecenoate (n-C14:1) | cytosol | - | - | -
GPDDA2: Glycerophosphodiester phosphodiesterase (Glycerophosphoethanolamine) | Sn-Glycero-3-phosphoethanolamine + H2O => Ethanolamine + Glycerol 3-phosphate + H+ | cytosol | 3.1.4.2, 3.1.4.46 | k141_76_13 or k141_90_25 | -
LPLIPAL2E161: Lysophospholipase L2 (2-acylglycerophosphoethanolamine, n-C16:1) | 2-Acyl-sn-glycero-3-phosphoethanolamine (n-C16:1) + H2O => Sn-Glycero-3-phosphoethanolamine + H+ + Hexadecenoate (n-C16:1) | cytosol | - | - | -
PGPP120pp: Phosphatidylglycerol phosphate phosphatase (periplasm, n-C14:0) | H2O + Phosphatidylglycerophosphate (didodecanoyl, n-C12:0) => Phosphatidylglycerol (didodecanoyl, n-C12:0) + Phosphate | periplasm | 3.1.3.27 | k141_60_46 | -
CLPNS120pp: Cardiolipin synthase (periplasmic, n-C12:0) | 2 Phosphatidylglycerol (didodecanoyl, n-C12:0) <=> Cardiolipin (tetradodecanoyl, n-C12:0) + Glycerol | periplasm | - | k141_35_2 or k141_3_14 or k141_62_69 or k141_90_68 | -
CLPNH120pp: Cardiolipin hydrolase (periplasm, n-C12:0) | Cardiolipin (tetradodecanoyl, n-C12:0) + H2O => H+ + 1,2-didodecanoyl-sn-glycerol 3-phosphate + Phosphatidylglycerol (didodecanoyl, n-C12:0) | periplasm | - | - | -
PAPA120pp: Phosphatidate phosphatase (periplasmic, n-C12:0) | H2O + 1,2-didodecanoyl-sn-glycerol 3-phosphate => 1,2-Diacyl-sn-glycerol (didodecanoyl, n-C12:0) + Phosphate | periplasm | - | k141_60_46 | -
PLIPA2G120pp: Phospholipase A2 (phosphatidylglycerol, n-C12:0) (periplasm) | H2O + Phosphatidylglycerol (didodecanoyl, n-C12:0) => 1-Acyl-sn-glycero-3-phosphoglycerol (n-C12:0) + Dodecanoate (n-C12:0) + H+ | periplasm | - | - | -
LPLIPAL1G120pp: Lysophospholipase L1 (2-acylglycerophosphoglycerol, n-C12:0) (periplasm) | 1-Acyl-sn-glycero-3-phosphoglycerol (n-C12:0) + H2O => Dodecanoate (n-C12:0) + Glycerophosphoglycerol + H+ | periplasm | - | - | -
GPDDA4pp: Glycerophosphodiester phosphodiesterase (Glycerophosphoglycerol) | Glycerophosphoglycerol + H2O => Glycerol 3-phosphate + Glycerol + H+ | periplasm | 3.1.4.46 | k141_90_25 | -
CLPNS140pp: Cardiolipin synthase (periplasmic, n-C14:0) | 2 Phosphatidylglycerol (ditetradecanoyl, n-C14:0) <=> Cardiolipin (tetratetradecanoyl, n-C14:0) + Glycerol | periplasm | - | k141_35_2 or k141_3_14 or k141_62_69 or k141_90_68 | -
CLPNH140pp: Cardiolipin hydrolase (periplasm, n-C14:0) | Cardiolipin (tetratetradecanoyl, n-C14:0) + H2O => H+ + 1,2-ditetradecanoyl-sn-glycerol 3-phosphate + Phosphatidylglycerol (ditetradecanoyl, n-C14:0) | periplasm | - | - | -
PAPA140pp: Phosphatidate phosphatase (periplasmic, n-C14:0) | H2O + 1,2-ditetradecanoyl-sn-glycerol 3-phosphate => 1,2-Diacyl-sn-glycerol (ditetradecanoyl, n-C14:0) + Phosphate | periplasm | - | k141_60_46 | -
CLPNS141pp: Cardiolipin synthase (periplasmic, n-C14:1) | 2 Phosphatidylglycerol (ditetradec-7-enoyl, n-C14:1) <=> Cardiolipin (tetratetradec-7-enoyl, n-C14:1) + Glycerol | periplasm | - | k141_35_2 or k141_3_14 or k141_62_69 or k141_90_68 | -
CLPNH141pp: Cardiolipin hydrolase (periplasm, n-C14:1) | Cardiolipin (tetratetradec-7-enoyl, n-C14:1) + H2O => H+ + 1,2-ditetradec-7-enoyl-sn-glycerol 3-phosphate + Phosphatidylglycerol (ditetradec-7-enoyl, n-C14:1) | periplasm | - | - | -
PAPA141pp: Phosphatidate phosphatase (periplasmic, n-C14:1) | H2O + 1,2-ditetradec-7-enoyl-sn-glycerol 3-phosphate => 1,2-Diacyl-sn-glycerol (ditetradec-7-enoyl, n-C14:1) + Phosphate | periplasm | - | k141_60_46 | -
PLIPA1A141pp: Phospholipase A1 (phosphatidate, n-C14:1) (periplasm) | H2O + 1,2-ditetradec-7-enoyl-sn-glycerol 3-phosphate => 2-tetradec-7-enoyl-sn-glycerol 3-phosphate + Tetradecenoate (n-C14:1) | periplasm | 3.1.1.32 | - | -
CLPNS160pp: Cardiolipin synthase (periplasmic, n-C16:0) | 2 Phosphatidylglycerol (dihexadecanoyl, n-C16:0) <=> Cardiolipin (tetrahexadecanoyl, n-C16:0) + Glycerol | periplasm | - | k141_35_2 or k141_3_14 or k141_62_69 or k141_90_68 | -
CLPNH160pp: Cardiolipin hydrolase (periplasm, n-C16:0) | Cardiolipin (tetrahexadecanoyl, n-C16:0) + H2O => H+ + 1,2-dihexadecanoyl-sn-glycerol 3-phosphate + Phosphatidylglycerol (dihexadecanoyl, n-C16:0) | periplasm | - | - | -
PAPA160pp: Phosphatidate phosphatase (periplasmic, n-C16:0) | H2O + 1,2-dihexadecanoyl-sn-glycerol 3-phosphate => 1,2-Diacyl-sn-glycerol (dihexadecanoyl, n-C16:0) + Phosphate | periplasm | 3.1.3.4 | k141_60_46 | -
CLPNS161pp: Cardiolipin synthase (periplasmic, n-C16:1) | 2 Phosphatidylglycerol (dihexadec-9-enoyl, n-C16:1) <=> Cardiolipin (tetrahexadec-9-enoyl, n-C16:1) + Glycerol | periplasm | - | k141_35_2 or k141_3_14 or k141_62_69 or k141_90_68 | -
CLPNH161pp: Cardiolipin hydrolase (periplasm, n-C16:1) | Cardiolipin (tetrahexadec-9-enoyl, n-C16:1) + H2O => H+ + 1,2-dihexadec-9-enoyl-sn-glycerol 3-phosphate + Phosphatidylglycerol (dihexadec-9-enoyl, n-C16:1) | periplasm | - | - | -
PAPA161pp: Phosphatidate phosphatase (periplasmic, n-C16:1) | H2O + 1,2-dihexadec-9-enoyl-sn-glycerol 3-phosphate => 1,2-Diacyl-sn-glycerol (dihexadec-9-enoyl, n-C16:1) + Phosphate | periplasm | - | k141_60_46 | -
PLIPA1A161pp: Phospholipase A1 (phosphatidate, n-C16:1) (periplasm) | H2O + 1,2-dihexadec-9-enoyl-sn-glycerol 3-phosphate => 2-hexadec-9-enoyl-sn-glycerol 3-phosphate + Hexadecenoate (n-C16:1) | periplasm | - | - | -
CLPNS180pp: Cardiolipin synthase (periplasmic, n-C18:0) | 2 Phosphatidylglycerol (dioctadecanoyl, n-C18:0) <=> Cardiolipin (tetraoctadecanoyl, n-C18:0) + Glycerol | periplasm | - | k141_35_2 or k141_3_14 or k141_62_69 or k141_90_68 | -
CLPNH180pp: Cardiolipin hydrolase (periplasm, n-C18:0) | Cardiolipin (tetraoctadecanoyl, n-C18:0) + H2O => H+ + 1,2-dioctadecanoyl-sn-glycerol 3-phosphate + Phosphatidylglycerol (dioctadecanoyl, n-C18:0) | periplasm | - | - | -
PAPA180pp: Phosphatidate phosphatase (periplasmic, n-C18:0) | H2O + 1,2-dioctadecanoyl-sn-glycerol 3-phosphate => 1,2-Diacyl-sn-glycerol (dioctadecanoyl, n-C18:0) + Phosphate | periplasm | - | k141_60_46 | -
CLPNS181pp: Cardiolipin synthase (periplasmic, n-C18:1) | 2 Phosphatidylglycerol (dioctadec-11-enoyl, n-C18:1) <=> Cardiolipin (tetraoctadec-11-enoyl, n-C18:1) + Glycerol | periplasm | - | k141_35_2 or k141_3_14 or k141_62_69 or k141_90_68 | -
CLPNH181pp: Cardiolipin hydrolase (periplasm, n-C18:1) | Cardiolipin (tetraoctadec-11-enoyl, n-C18:1) + H2O => H+ + 1,2-dioctadec-11-enoyl-sn-glycerol 3-phosphate + Phosphatidylglycerol (dioctadec-11-enoyl, n-C18:1) | periplasm | - | - | -
PAPA181pp: Phosphatidate phosphatase (periplasmic, n-C18:1) | H2O + 1,2-dioctadec-11-enoyl-sn-glycerol 3-phosphate => 1,2-Diacyl-sn-glycerol (dioctadec-11-enoyl, n-C18:1) + Phosphate | periplasm | - | k141_60_46 | -
PGPP140pp: Phosphatidylglycerol phosphate phosphatase (periplasm, n-C14:0) | H2O + Phosphatidylglycerophosphate (ditetradecanoyl, n-C14:0) => Phosphatidylglycerol (ditetradecanoyl, n-C14:0) + Phosphate | periplasm | - | k141_60_46 | -
PGPP141pp: Phosphatidylglycerol phosphate phosphatase (periplasm, n-C14:1) | H2O + Phosphatidylglycerophosphate (ditetradec-7-enoyl, n-C14:1) => Phosphatidylglycerol (ditetradec-7-enoyl, n-C14:1) + Phosphate | periplasm | - | k141_60_46 | -
PGPP160pp: Phosphatidylglycerol phosphate phosphatase (periplasm, n-C16:0) | H2O + Phosphatidylglycerophosphate (dihexadecanoyl, n-C16:0) => Phosphatidylglycerol (dihexadecanoyl, n-C16:0) + Phosphate | periplasm | 3.1.3.27 | k141_60_46 | -
PGPP161pp: Phosphatidylglycerol phosphate phosphatase (periplasm, n-C16:1) | H2O + Phosphatidylglycerophosphate (dihexadec-9-enoyl, n-C16:1) => Phosphatidylglycerol (dihexadec-9-enoyl, n-C16:1) + Phosphate | periplasm | 3.1.3.27 | k141_60_46 | -
PGPP180pp: Phosphatidylglycerol phosphate phosphatase (periplasm, n-C18:0) | H2O + Phosphatidylglycerophosphate (dioctadecanoyl, n-C18:0) => Phosphatidylglycerol (dioctadecanoyl, n-C18:0) + Phosphate | periplasm | 3.1.3.27 | k141_60_46 | -
PGPP181pp: Phosphatidylglycerol phosphate phosphatase (periplasm, n-C18:1) | H2O + Phosphatidylglycerophosphate (dioctadec-11-enoyl, n-C18:1) => Phosphatidylglycerol (dioctadec-11-enoyl, n-C18:1) + Phosphate | periplasm | 3.1.3.27 | k141_60_46 | -
PLIPA1E141pp: Phospholipase A1 (phosphatidylethanolamine, n-C14:1) (periplasm) | H2O + Phosphatidylethanolamine (ditetradec-7-enoyl, n-C14:1) => 2-Acyl-sn-glycero-3-phosphoethanolamine (n-C14:1) + H+ + Tetradecenoate (n-C14:1) | periplasm | - | - | -
PLIPA1E161pp: Phospholipase A1 (phosphatidylethanolamine, n-C16:1) (periplasm) | H2O + Phosphatidylethanolamine (dihexadec-9enoyl, n-C16:1) => 2-Acyl-sn-glycero-3-phosphoethanolamine (n-C16:1) + H+ + Hexadecenoate (n-C16:1) | periplasm | - | - | -
PLIPA2E120pp: Phospholipase A2 (phosphatidylethanolamine, n-C12:0) (periplasm) | H2O + Phosphatidylethanolamine (didodecanoyl, n-C12:0) => 1-Acyl-sn-glycero-3-phosphoethanolamine (n-C12:0) + Dodecanoate (n-C12:0) + H+ | periplasm | - | - | -
LPLIPAL1E120pp: Lysophospholipase L1 (2-acylglycerophosphoethanolamine, n-C12:0) (periplasm) | 1-Acyl-sn-glycero-3-phosphoethanolamine (n-C12:0) + H2O => Dodecanoate (n-C12:0) + Sn-Glycero-3-phosphoethanolamine + H+ | periplasm | - | - | -
GPDDA2pp: Glycerophosphodiester phosphodiesterase (Glycerophosphoethanolamine) | Sn-Glycero-3-phosphoethanolamine + H2O => Ethanolamine + Glycerol 3-phosphate + H+ | periplasm | 3.1.4.2, 3.1.4.46 | k141_90_25 | -
SO3R: Sulfite reductase | 5 H+ + 3 NADH + Sulfite => 3 H2O + Hydrogen sulfide + 3 NAD+ | cytosol | - | k141_78_20 and k141_78_21 and k141_78_22 | -
DAGK140: Diacylglycerol kinase (n-C14:0) | 1,2-Diacyl-sn-glycerol (ditetradecanoyl, n-C14:0) + ATP => ADP + H+ + 1,2-ditetradecanoyl-sn-glycerol 3-phosphate | cytosol | - | k141_0_57 | -
DASYN140: CDP-diacylglycerol synthetase (n-C14:0) | CTP + H+ + 1,2-ditetradecanoyl-sn-glycerol 3-phosphate => CDP-1,2-ditetradecanoylglycerol + Diphosphate | cytosol | 2.7.7.41 | k141_68_20 | -
PAPA140: Phosphatidate phosphatase (n-C14:0) | H2O + 1,2-ditetradecanoyl-sn-glycerol 3-phosphate => 1,2-Diacyl-sn-glycerol (ditetradecanoyl, n-C14:0) + Phosphate | cytosol | - | k141_60_46 | -
DAGK160: Diacylglycerol kinase (n-C16:0) | 1,2-Diacyl-sn-glycerol (dihexadecanoyl, n-C16:0) + ATP => ADP + H+ + 1,2-dihexadecanoyl-sn-glycerol 3-phosphate | cytosol | 2.7.1.107 | k141_0_57 | -
DASYN160: CDP-diacylglycerol synthetase (n-C16:0) | CTP + H+ + 1,2-dihexadecanoyl-sn-glycerol 3-phosphate => CDP-1,2-dihexadecanoylglycerol + Diphosphate | cytosol | 2.7.7.41 | k141_68_20 | -
PAPA160: Phosphatidate phosphatase (n-C16:0) | H2O + 1,2-dihexadecanoyl-sn-glycerol 3-phosphate => 1,2-Diacyl-sn-glycerol (dihexadecanoyl, n-C16:0) + Phosphate | cytosol | 3.1.3.4 | k141_60_46 | -
DAGK180: Diacylglycerol kinase (n-C18:0) | 1,2-Diacyl-sn-glycerol (dioctadecanoyl, n-C18:0) + ATP => ADP + H+ + 1,2-dioctadecanoyl-sn-glycerol 3-phosphate | cytosol | - | k141_0_57 | -
DASYN180: CDP-diacylglycerol synthetase (n-C18:0) | CTP + H+ + 1,2-dioctadecanoyl-sn-glycerol 3-phosphate => CDP-1,2-dioctadecanoylglycerol + Diphosphate | cytosol | 2.7.7.41 | k141_68_20 | -
PAPA180: Phosphatidate phosphatase (n-C18:0) | H2O + 1,2-dioctadecanoyl-sn-glycerol 3-phosphate => 1,2-Diacyl-sn-glycerol (dioctadecanoyl, n-C18:0) + Phosphate | cytosol | - | k141_60_46 | -
DAGK181: Diacylglycerol kinase (n-C18:1) | 1,2-Diacyl-sn-glycerol (dioctadec-11-enoyl, n-C18:1) + ATP => ADP + H+ + 1,2-dioctadec-11-enoyl-sn-glycerol 3-phosphate | cytosol | - | k141_0_57 | -
DASYN181: CDP-diacylglycerol synthetase (n-C18:1) | CTP + H+ + 1,2-dioctadec-11-enoyl-sn-glycerol 3-phosphate => CDP-1,2-dioctadec-11-enoylglycerol + Diphosphate | cytosol | 2.7.7.41 | k141_68_20 | -
PAPA181: Phosphatidate phosphatase (n-C18:1) | H2O + 1,2-dioctadec-11-enoyl-sn-glycerol 3-phosphate => 1,2-Diacyl-sn-glycerol (dioctadec-11-enoyl, n-C18:1) + Phosphate | cytosol | - | k141_60_46 | -